Model Exported from COBRA Toolbox (emilpaulitz/PCM): MetaCyc:serotonin and melatonin biosynthesis II
Organism: an organism or community that the file does not name
7 reactions and 2 genes.

reaction | equation | compartment | EC | gene rule | PMID
transport of tryptophan | L-Tryptophan [chloroplast] -> Melatonin biosynthesis ex-/import constraint [chloroplast] + L-Tryptophan [cytosol] | several | - | - | -
transport of serotonin | Melatonin biosynthesis ex-/import constraint [chloroplast] + Serotonin [cytosol] -> Serotonin [chloroplast] | several | - | - | -
acetyl-CoA:aralkylamine N-acetyltransferase | [FA0705] CoA 2:0 [Acetyl coenzyme A] + Serotonin -> CoA + N-Acetylserotonin | chloroplast | 2.3.1.87 | At1g32070 or At1g26220 | -
transport of N-Acetylserotonin | N-Acetylserotonin [chloroplast] -> Melatonin precursor export pseudo metabolite [chloroplast] + N-Acetylserotonin [cytosol] | several | - | - | -
transport of 5-methoxytryptamine | Melatonin biosynthesis ex-/import constraint [chloroplast] + 5-Methoxytryptamine [cytosol] -> 5-Methoxytryptamine [chloroplast] | several | - | - | -
SNAT reaction producing melatonin | [FA0705] CoA 2:0 [Acetyl coenzyme A] + 5-Methoxytryptamine -> CoA + Melatonin | chloroplast | - | At1g32070 | -
transport of melatonin | Melatonin [chloroplast] -> Melatonin precursor export pseudo metabolite [chloroplast] + Melatonin [cytosol] | several | - | - | -

Genes: At1g32070, At1g26220